ECOR55_model (tsuruubi/ECORMA): Lipids
Organism: an organism or community that the file does not name
7 reactions and 6 genes.
The model file names no subsystems; reactions are grouped by the subsystem or pathway that their identifiers have in BiGG, VMH, KEGG or MetaCyc, so a group may be only a fragment of its pathway.

1. Acyl CoA dehydrogenase  decanoyl CoA (ACOAD4_1), EC 1.3.99.3
   Decanoyl CoA + NAD+ <-> Trans-Dec-2-enoyl-CoA + H+ + NADH  (cytosol)
   Genes: ECOR55_cds_3979

2. Acyl CoA dehydrogenase  dodecanoyl CoA (ACOAD5_1)
   Dodecanoyl CoA n C120CoA + NAD+ <-> H+ + NADH + Trans Dodec 2 enoyl CoA  (cytosol)
   Genes: ECOR55_cds_3979

3. 3 hydroxyacyl CoA dehydratase  3 hydroxydodecanoyl CoA (ECOAH5_1), EC 4.2.1.17, 4.2.1.74
   (S)-3-Hydroxydodecanoyl-CoA <-> H2O + Trans Dodec 2 enoyl CoA  (cytosol)
   Genes: ECOR55_cds_2569

4. Acyl-CoA dehydrogenase (hexadecanoyl-CoA) (ACOAD7)
   NAD+ + Palmitoyl-CoA (n-C16:0CoA) <-> H+ + Trans-Hexadec-2-enoyl-CoA + NADH  (cytosol)
   Genes: ECOR55_cds_3525 or ECOR55_cds_3979

5. 3 hydroxyacyl CoA dehydrogenase  acetoacetyl CoA (HACD1_1), EC 1.1.1.35
   Acetoacetyl-CoA + H+ + NADH <-> S 3 Hydroxybutyryl CoA + NAD+  (cytosol)
   Genes: ECOR55_cds_3977

6. 3 hydroxyacyl CoA dehydratase  3 hydroxybutanoyl CoA (ECOAH1_1), EC 4.2.1.150, 4.2.1.17, 4.2.1.55
   S 3 Hydroxybutyryl CoA <-> Crotonoyl-CoA + H2O  (cytosol)
   Genes: ECOR55_cds_2569

7. B-ketoacyl synthetase (n-C14:0) (KAS2), EC 2.3.1.41
   Acetyl-CoA + 17 H+ + 6 Malonyl CoA + 12 NADPH -> 6 CO2 + 7 CoA + 5 H2O + 12 NADP+ + Tetradecanoate (n-C14:0)  (cytosol)
   Genes: ECOR55_cds_0148 and ECOR55_cds_3980

Genes: ECOR55_cds_3979, ECOR55_cds_3525, ECOR55_cds_2569, ECOR55_cds_3977, ECOR55_cds_0148, ECOR55_cds_3980